One subsystem of Skeletal Muscle ['T1(81436)'] (ACabbia/tissueModels-distance), a genome-scale metabolic model of an organism or community that the file does not name: 26 reactions and 28 genes.
The model file names no subsystems; reactions are grouped by the subsystem or pathway that their identifiers have in BiGG, VMH, KEGG or MetaCyc, so a group may be only a fragment of its pathway.

1. Beta-1,4 N-acetylgalactosaminyltransferase
   beta-D-galactosyl-(1->4)-beta-D-glucosyl-(1<->1)-N-acylsphingosine + UDP-N-acetyl-D-galactosamine(2-) => GA2 + H+ + UDP(3-)  (Golgi apparatus)
   Genes: HGNC:4117

2. Beta-1,3-galactosyltransferase 4
   GA2 + UDP-D-galactose(2-) => gibberellin A1(1-) + H+ + UDP(3-)  (Golgi apparatus)
   Genes: HGNC:919

3. CMP-N-acetylneuraminate-beta-galactosamide-alpha-2,3-sialyltransferase, Golgi apparatus
   CMP-N-acetyl-beta-neuraminate(2-) + gibberellin A1(1-) => CMP(2-) + alpha-Neu5Ac-(2->3)-beta-D-Gal-(1->3)-beta-D-GalNAc-(1->4)-beta-D-Gal-(1->4)-beta-D-Glc-(1<->1')-Cer  (Golgi apparatus)
   Genes: HGNC:10863

4. Alpha-N-acetylgalactosaminide alpha-2,6-sialyltransferase 3
   CMP-N-acetyl-beta-neuraminate(2-) + alpha-Neu5Ac-(2->3)-beta-D-Gal-(1->3)-beta-D-GalNAc-(1->4)-beta-D-Gal-(1->4)-beta-D-Glc-(1<->1')-Cer => CMP(2-) + alpha-N-acetylneuraminosyl-(2->3)-beta-D-galactosyl-(1->3)-N-acetyl-beta-D-galactosaminyl-(1->4)-[alpha-N-acetylneuraminosyl-(2->3)]-beta-D-galactosyl-(1->4)-beta-D-glucosyl-(1<->1')-N-acylsphingosine  (Golgi apparatus)
   Genes: HGNC:19342 or HGNC:19343 or HGNC:23364

5. Beta-galactoside alpha-2,3-sialyltransferase
   CMP-N-acetyl-beta-neuraminate(2-) + alpha-N-acetylneuraminosyl-(2->3)-beta-D-galactosyl-(1->3)-N-acetyl-beta-D-galactosaminyl-(1->4)-[alpha-N-acetylneuraminosyl-(2->3)]-beta-D-galactosyl-(1->4)-beta-D-glucosyl-(1<->1')-N-acylsphingosine => CMP(2-) + alpha-Neu5Ac-(2->8)-alpha-Neu5Ac-(2->3)-beta-Gal-(1->3)-beta-GalNAc-(1->4)-[alpha-Neu5Ac-(2->3)]-beta-Gal-(1->4)-beta-Glc-(1<->1')-Cer  (Golgi apparatus)
   Genes: HGNC:17827

6. galactosidase, alpha
   Digalactosylceramide + H2O => D-galactose + N-acyl-beta-D-galactosylsphingosine  (lysosome)
   Genes: HGNC:4296

7. Galactocerebrosidase
   N-acyl-beta-D-galactosylsphingosine + H2O => N-acylsphingosine + D-galactose  (lysosome)
   Genes: HGNC:4115

8. N-acylsphingosine amidohydrolase
   N-acylsphingosine + H2O => fatty acid anion + sphingosine(1+)  (lysosome)
   Genes: HGNC:735

9. Beta-galactosidase
   beta-D-galactosyl-(1->4)-beta-D-glucosyl-(1<->1)-N-acylsphingosine + H2O => D-galactose + D-glucosyl-N-acylsphingosine  (lysosome)
   Genes: (HGNC:4122 and HGNC:4298 and HGNC:7758 and HGNC:9251) or (HGNC:4298 and HGNC:9251)

10. Glucosylceramidase
   D-glucosyl-N-acylsphingosine + H2O => N-acylsphingosine + D-glucopyranose  (lysosome)
   Genes: HGNC:4177

11. Lactosylceramide alpha-2,3-sialyltransferase, Golgi apparatus
   CMP-N-acetyl-beta-neuraminate(2-) + beta-D-galactosyl-(1->4)-beta-D-glucosyl-(1<->1)-N-acylsphingosine => CMP(2-) + alpha-N-acetylneuraminosyl-(2->3)-beta-D-galactosyl-(1->4)-beta-D-glucosyl-(1<->1')-N-acylsphingosine(1-) + H+  (Golgi apparatus)
   Genes: HGNC:10872

12. Beta-1,4 N-acetylgalactosaminyltransferase
   alpha-N-acetylneuraminosyl-(2->3)-beta-D-galactosyl-(1->4)-beta-D-glucosyl-(1<->1')-N-acylsphingosine(1-) + UDP-N-acetyl-D-galactosamine(2-) => beta-D-GalNAc-(1->4)-[alpha-Neu5Ac-(2->3)]-beta-D-Gal-(1->4)-beta-D-Glc-(1<->1')-Cer(1-) + H+ + UDP(3-)  (Golgi apparatus)
   Genes: HGNC:4117

13. Beta-1,3-galactosyltransferase 4
   beta-D-GalNAc-(1->4)-[alpha-Neu5Ac-(2->3)]-beta-D-Gal-(1->4)-beta-D-Glc-(1<->1')-Cer(1-) + UDP-D-galactose(2-) => alpha-N-acetylneuraminosyl-(2->3)-[beta-D-galactosyl-(1->3)-N-acetyl-beta-D-galactosaminyl-(1->4)]-beta-D-galactosyl-(1->4)-beta-D-glucosyl-(1<->1')--N-acylsphingosine + UDP(3-)  (Golgi apparatus)
   Genes: HGNC:919

14. CMP-N-acetylneuraminate-beta-galactosamide-alpha-2,3-sialyltransferase, Golgi apparatus
   CMP-N-acetyl-beta-neuraminate(2-) + alpha-N-acetylneuraminosyl-(2->3)-[beta-D-galactosyl-(1->3)-N-acetyl-beta-D-galactosaminyl-(1->4)]-beta-D-galactosyl-(1->4)-beta-D-glucosyl-(1<->1')--N-acylsphingosine => CMP(2-) + alpha-N-acetylneuraminosyl-(2->3)-beta-D-galactosyl-(1->3)-N-acetyl-beta-D-galactosaminyl-(1->4)-[alpha-N-acetylneuraminosyl-(2->3)]-beta-D-galactosyl-(1->4)-beta-D-glucosyl-(1<->1')-N-acylsphingosine  (Golgi apparatus)
   Genes: HGNC:10863

15. sphingosine kinase 2, EC 2.7.1.91
   ATP(4-) + sphingosine(1+) => ADP(3-) + H+ + sphingosine 1-phosphate(1-)  (cytoplasm)
   Genes: HGNC:11240 or HGNC:18859

16. sphinganine-1-phosphate palmitaldehyde-lyase Sphingolipid metabolism EC:4.1.2.27
   sphingosine 1-phosphate(1-) => Hexadecenal + O-phosphonatoethanaminium(1-)  (cytoplasm)
   Genes: HGNC:10817

17. hexadecanal:NADP+ delta2-oxidoreductase EC:1.3.1.27
   Hexadecenal + H+ + NADPH(4-) => hexadecanal + NADP(3-)  (cytoplasm)

18. dihydroceramide desaturase
   dihydroceramide + NADP(3-) => N-acylsphingosine + H+ + NADPH(4-)  (cytoplasm)
   Genes: HGNC:13709 or HGNC:13709 or HGNC:20113

19. Ceramide kinase
   ATP(4-) + N-acylsphingosine => ADP(3-) + N-acylsphingosine 1-phosphate(2-) + H+  (cytoplasm)
   Genes: HGNC:19256

20. Ceramide glucosyltransferase
   N-acylsphingosine + UDP-D-glucose(2-) => D-glucosyl-N-acylsphingosine + H+ + UDP(3-)  (endoplasmic reticulum)
   Genes: HGNC:12524

21. S-Adenosyl-L-methionine:methylethanolamine phosphate N-methyltransferase Glycerophospholipid metabolism EC:2.1.1.103
   N-methylethanolaminium phosphate(1-) + S-adenosyl-L-methionine <=> N,N-dimethylethanolamine phosphate + S-adenosyl-L-homocysteine + 2 H+  (cytoplasm)

22. S-Adenosyl-L-methionine:phosphodimethylethanolamine N-methyltransferase Glycerophospholipid metabolism EC:2.1.1.103
   N,N-dimethylethanolamine phosphate + S-adenosyl-L-methionine <=> S-adenosyl-L-homocysteine + choline phosphate(1-)  (cytoplasm)

23. dihydroceramide desaturase
   dihydroceramide + FAD => N-acylsphingosine + FADH2(2-)  (cytoplasm)
   Genes: HGNC:13709 or HGNC:13709 or HGNC:20113

24. dihydrosphingosine N-acyltransferase
   fatty acyl-CoA + sphinganine(1+) => coenzyme A(4-) + dihydroceramide + 5 H+  (cytoplasm)

25. sphingolipid long chain base kinase (sphinganine), EC 2.7.1.91
   ATP(4-) + sphinganine(1+) => ADP(3-) + H+ + sphinganine 1-phosphate(1-)  (cytoplasm)
   Genes: HGNC:11240 or HGNC:18859

26. 3-sn-phosphatidate phosphohydrolase Sphingolipid metabolism EC:3.1.3.4
   H2O + sphinganine 1-phosphate(1-) => phosphate + sphinganine(1+)  (cytoplasm)
   Genes: HGNC:17720 or HGNC:19953 or HGNC:9228 or HGNC:9229 or HGNC:9230

Subsystem: Sphingolipid metabolism